A KEGG organism pathway
Organism: Salmonella enterica subsp. enterica serovar Agona SL483 (Prokaryotes > Bacteria > Enterobacteria > Salmonella)
Projected from a reference pathway through KEGG orthologs, so not all of it need apply to this organism.

Reaction sequence 1:
Step 1: Phosphoenolpyruvate + CO2 => Oxaloacetate. Orthophosphate + Oxaloacetate <=> H2O + Phosphoenolpyruvate + CO2 (R00345, EC 4.1.1.31). Catalysed by phosphoenolpyruvate carboxylase: ppc (SeAg_B4360).
Step 2: Oxaloacetate => (S)-Malate. (S)-Malate + NAD+ <=> Oxaloacetate + NADH + H+ (R00342, EC 1.1.1.37). Catalysed by malate dehydrogenase: mdh (SeAg_B3550).

Reaction sequence 2 (genes listed for only part of it):
Step 1: CO2 + D-Ribulose 1,5-bisphosphate => 3-Phospho-D-glycerate. Reaction R00024. No gene is listed for this step.
Step 2: 3-Phospho-D-glycerate => 3-Phospho-D-glyceroyl phosphate. ATP + 3-Phospho-D-glycerate <=> ADP + 3-Phospho-D-glyceroyl phosphate (R01512, EC 2.7.2.3). Catalysed by phosphoglycerate kinase: pgk (SeAg_B3231).
Step 3: 3-Phospho-D-glyceroyl phosphate => D-Glyceraldehyde 3-phosphate. D-Glyceraldehyde 3-phosphate + Orthophosphate + NAD+ <=> 3-Phospho-D-glyceroyl phosphate + NADH + H+ (R01061, EC 1.2.1.12). Catalysed by glyceraldehyde 3-phosphate dehydrogenase (phosphorylating): gapA (SeAg_B1885), gap (SeAg_B2131).
Step 4: D-Glyceraldehyde 3-phosphate <=> Glycerone phosphate (R01015, EC 5.3.1.1). Catalysed by triosephosphate isomerase (TIM): tpiA (SeAg_B4327).
Step 5: D-Glyceraldehyde 3-phosphate + Glycerone phosphate => D-Fructose 1,6-bisphosphate. D-Fructose 1,6-bisphosphate <=> Glycerone phosphate + D-Glyceraldehyde 3-phosphate (R01068, EC 4.1.2.13). Catalysed by fructose-bisphosphate aldolase, class II: fbaA (SeAg_B3230).
Step 6: D-Fructose 1,6-bisphosphate => D-Fructose 6-phosphate. D-Fructose 1,6-bisphosphate + H2O <=> D-Fructose 6-phosphate + Orthophosphate (R00762, EC 3.1.3.11). Catalysed by fructose-1,6-bisphosphatase II: glpX (SeAg_B4331); fructose-1,6-bisphosphatase I: fbp (SeAg_B4695).
Step 7: D-Fructose 6-phosphate + D-Glyceraldehyde 3-phosphate <=> D-Erythrose 4-phosphate + D-Xylulose 5-phosphate (R01067, EC 2.2.1.1). Catalysed by transketolase: SeAg_B2481, SeAg_B2482, tkt (SeAg_B2618), tktA (SeAg_B3238).
Step 8: D-Erythrose 4-phosphate + Glycerone phosphate => Sedoheptulose 1,7-bisphosphate. Sedoheptulose 1,7-bisphosphate <=> Glycerone phosphate + D-Erythrose 4-phosphate (R01829, EC 4.1.2.13). Catalysed by fructose-bisphosphate aldolase, class II: fbaA.
Step 9: From the product of step 7: D-Erythrose 4-phosphate + D-Fructose 6-phosphate => Sedoheptulose 7-phosphate + D-Glyceraldehyde 3-phosphate. Sedoheptulose 7-phosphate + D-Glyceraldehyde 3-phosphate <=> D-Erythrose 4-phosphate + D-Fructose 6-phosphate (R08575, EC 2.2.1.2). Catalysed by transaldolase: tal2 (SeAg_B0007), tal1 (SeAg_B2617).
Step 10: From the product of step 8: Sedoheptulose 1,7-bisphosphate => Sedoheptulose 7-phosphate. Reaction R01845. No gene is listed for this step.
Step 11: Sedoheptulose 7-phosphate + D-Glyceraldehyde 3-phosphate <=> D-Ribose 5-phosphate + D-Xylulose 5-phosphate (R01641, EC 2.2.1.1). Catalysed by transketolase: SeAg_B2481, SeAg_B2482, tkt, tktA.
Step 12: D-Ribose 5-phosphate => D-Ribulose 5-phosphate. Reaction R01056. No gene is listed for this step.
Step 13: From the product of step 11: D-Xylulose 5-phosphate => D-Ribulose 5-phosphate. D-Ribulose 5-phosphate <=> D-Xylulose 5-phosphate (R01529, EC 5.1.3.1). Catalysed by ribulose-phosphate 3-epimerase: rpe (SeAg_B3682), SeAg_B4326.
Step 14: D-Ribulose 5-phosphate => D-Ribulose 1,5-bisphosphate. ATP + D-Ribulose 5-phosphate <=> ADP + D-Ribulose 1,5-bisphosphate (R01523, EC 2.7.1.19). Catalysed by phosphoribulokinase: SeAg_B3661.

Further reactions:
Oxaloacetate => Phosphoenolpyruvate. ATP + Oxaloacetate <=> ADP + Phosphoenolpyruvate + CO2 (R00341, EC 4.1.1.49). Catalysed by phosphoenolpyruvate carboxykinase (ATP): pckA (SeAg_B3701).
(S)-Malate <=> Pyruvate + CO2. (S)-Malate + NADP+ <=> Pyruvate + CO2 + NADPH + H+ (R00216, EC 1.1.1.40). Catalysed by malate dehydrogenase (oxaloacetate-decarboxylating)(NADP+): SeAg_B2616.

The pathway described above: Carbon fixation in photosynthetic organisms - Salmonella enterica subsp. enterica serovar Agona SL483
KEGG pathway sea00710
Class: Metabolism > Energy metabolism

Modules complete in this genome:
CAM (Crassulacean acid metabolism), dark (M00168)
